Citrus_clementina_SEED_model (dengxiao01/model_contorl): octane oxidation
Organism: Citrus x clementina
3 reactions and 7 genes.
The model file names no subsystems; reactions are grouped by the subsystem or pathway that their identifiers have in BiGG, VMH, KEGG or MetaCyc, so a group may be only a fragment of its pathway.

reaction | equation | compartment | EC | gene rule | PMID
octanoyl CoA ligase d0 | ATP + CoA + octanoate → PPi + AMP + H+ + Octanoyl-CoA | stroma_0 | 6.2.1.3 | Ciclev10019200m or Ciclev10027967m or Ciclev10014421m or Ciclev10004460m or Ciclev10000466m or Ciclev10019205m or Ciclev10000461m | -
octanoyl CoA ligase r0 | ATP + CoA + octanoate → PPi + AMP + H+ + Octanoyl-CoA | endoplasmic_Reticulum_0 | 6.2.1.3 | Ciclev10019200m or Ciclev10027967m or Ciclev10014421m or Ciclev10004460m or Ciclev10000466m or Ciclev10019205m or Ciclev10000461m | -
octanoyl CoA ligase x0 | ATP + CoA + octanoate → PPi + AMP + H+ + Octanoyl-CoA | peroxisome_0 | 6.2.1.3 | Ciclev10019200m or Ciclev10027967m or Ciclev10014421m or Ciclev10004460m or Ciclev10000466m or Ciclev10019205m or Ciclev10000461m | -

Genes: Ciclev10019200m, Ciclev10027967m, Ciclev10014421m, Ciclev10004460m, Ciclev10000466m, Ciclev10019205m, Ciclev10000461m